Pathway: Pinene, camphor and geraniol degradation - Salmonella enterica subsp. enterica serovar Pullorum
KEGG pathway seep00907
Organism: Salmonella enterica subsp. enterica serovar Pullorum (Prokaryotes > Bacteria > Enterobacteria > Salmonella)
Derived from the reference map by orthology, which does not show that the pathway is active here.
Class: Metabolism > Metabolism of terpenoids and polyketides

[Reactions]
  Geraniol => Geranial. Geraniol + NADP+ <=> Geranial + NADPH + H+ (R03581, EC 1.1.1.183). Catalysed by alcohol/geraniol dehydrogenase (NADP+): I137_21340.
  7-Methyl-3-oxo-6-octenoyl-CoA => 5-Methylhex-4-enoyl-CoA. 7-Methyl-3-oxo-6-octenoyl-CoA + CoA <=> 5-Methylhex-4-enoyl-CoA + Acetyl-CoA (R08091, EC 2.3.1.16). Catalysed by acetyl-CoA acyltransferase: fadA (I137_02270).
  (2E)-5-Methylhexa-2,4-dienoyl-CoA => 3-Hydroxy-5-methylhex-4-enoyl-CoA. (2E)-5-Methylhexa-2,4-dienoyl-CoA + H2O <=> 3-Hydroxy-5-methylhex-4-enoyl-CoA (R08093, EC 4.2.1.17). Catalysed by 3-hydroxyacyl-CoA dehydrogenase / enoyl-CoA hydratase / 3-hydroxybutyryl-CoA epimerase: fadJ (I137_02275); 3-hydroxyacyl-CoA dehydrogenase / enoyl-CoA hydratase / 3-hydroxybutyryl-CoA epimerase / enoyl-CoA isomerase: fadB (I137_16515).
  3-Hydroxy-5-methylhex-4-enoyl-CoA => 5-Methyl-3-oxo-4-hexenoyl-CoA. 3-Hydroxy-5-methylhex-4-enoyl-CoA + NAD+ <=> 5-Methyl-3-oxo-4-hexenoyl-CoA + NADH + H+ (R08094, EC 1.1.1.35). Catalysed by 3-hydroxyacyl-CoA dehydrogenase / enoyl-CoA hydratase / 3-hydroxybutyryl-CoA epimerase: fadJ; 3-hydroxyacyl-CoA dehydrogenase / enoyl-CoA hydratase / 3-hydroxybutyryl-CoA epimerase / enoyl-CoA isomerase: fadB.
  5-Methyl-3-oxo-4-hexenoyl-CoA => 3-Methylcrotonyl-CoA. 5-Methyl-3-oxo-4-hexenoyl-CoA + CoA <=> 3-Methylcrotonyl-CoA + Acetyl-CoA (R08095, EC 2.3.1.16). Catalysed by acetyl-CoA acyltransferase: fadA.
  cis-2-Methyl-5-isopropylhexa-2,5-dienoyl-CoA => 3-Hydroxy-2,6-dimethyl-5-methylene-heptanoyl-CoA. cis-2-Methyl-5-isopropylhexa-2,5-dienoyl-CoA + H2O <=> 3-Hydroxy-2,6-dimethyl-5-methylene-heptanoyl-CoA (R06411, EC 4.2.1.17). Catalysed by 3-hydroxyacyl-CoA dehydrogenase / enoyl-CoA hydratase / 3-hydroxybutyryl-CoA epimerase: fadJ; 3-hydroxyacyl-CoA dehydrogenase / enoyl-CoA hydratase / 3-hydroxybutyryl-CoA epimerase / enoyl-CoA isomerase: fadB.
  trans-2-Methyl-5-isopropylhexa-2,5-dienoyl-CoA => 3-Hydroxy-2,6-dimethyl-5-methylene-heptanoyl-CoA. trans-2-Methyl-5-isopropylhexa-2,5-dienoyl-CoA + H2O <=> 3-Hydroxy-2,6-dimethyl-5-methylene-heptanoyl-CoA (R06412, EC 4.2.1.17). Catalysed by 3-hydroxyacyl-CoA dehydrogenase / enoyl-CoA hydratase / 3-hydroxybutyryl-CoA epimerase: fadJ; 3-hydroxyacyl-CoA dehydrogenase / enoyl-CoA hydratase / 3-hydroxybutyryl-CoA epimerase / enoyl-CoA isomerase: fadB.
  Nerol => cis-Citral. Nerol + NADP+ <=> cis-Citral + NADPH + H+ (R08083, EC 1.1.1.183). Catalysed by alcohol/geraniol dehydrogenase (NADP+): I137_21340.
